Exchange and demand reactions in an organism or community that the file does not name
Subsystem of SRR9219888.asm1 (Gibbons-Lab/2021_microbiome_course_data), a genome-scale metabolic model of an organism or community that the file does not name. It holds 442 reactions.

Boundary reactions, cytosol, leaves the system: 2-Octaprenyl-6-hydroxyphenol; P-Cresol; Aminoacetaldehyde; Heme O C49H56FeN4O5; Lipoate (protein bound); Siroheme; 4-Hydroxy-benzyl alcohol.

Boundary reactions, extracellular space, both ways: (R)-Propane-1,2-diol; (S)-Propane-1,2-diol; 1,4-alpha-D-glucan; 1,5-Diaminopentane; 2',3'-Cyclic AMP; 2',3'-Cyclic CMP; 2',3'-Cyclic GMP; 2',3'-Cyclic UMP; 2,3-diaminopropionate; 2,5-diketo-D-gluconate; Meso-2,6-Diaminoheptanedioate; 2-Aminoethylphosphonate; 2-Dehydro-3-deoxy-D-gluconate; 2 Hydroxymethyl phenol; N 2 methyl 3 5 dinitrophenyl 4 methyl 3 5 dinitroaniline; D-Glycerate 2-phosphate; 3,4-Dihydroxyphenylacetaldehyde; N N bis 3 5 dinitrotolyl amine; 3 AMP; 3 CMP; Guanosine 3 phosphate; 3 Hydroxy 4 acetylthiobutanoic acid; 3-hydroxycinnamic acid; 3 Hydroxyphenylacetic acid C8H8O3; 3-(3-hydroxy-phenyl)propionate; 3-Methylbutanoic acid; 3-Oxoadipate; 3-Phospho-D-glycerate; 3 UMP; 4-Aminobutanoate; 4-aminobenzoyl-glutamate; 4-Amino-5-hydroxymethyl-2-methylpyrimidine; 4 Hydroxyphenylacetic acid C8H8O3; 4-Hydroxyphenylacetaldehyde; 4-Hydroxyphenylacetate; 4-Hydroxy-L-threonine; 5-Dehydro-D-gluconate; 5'-deoxyribose; 5-Methylthio-5-deoxy-D-ribulose 1-phosphate; 5-Methylthio-D-ribose; 6 Aminopenicillanic acid; 6 acetylthiohexanoic acid; L-alanine-D-glutamate-meso-2,6-diaminoheptanedioate-D-alanine; L-alanine-D-glutamate-meso-2,6-diaminoheptanedioate; L-alanine-D-glutamate; L-alanine-L-glutamate; Acetate; Acetoacetate; Acetaldehyde; N-Acetyl-D-galactosamine 1-phosphate; N-Acetyl-D-galactosamine; N-Acetyl-D-glucosamine 1-phosphate; N-Acetyl-D-glucosamine; N-Acetyl-D-mannosamine; N-Acetylmuramate; N-Acetylneuraminate; Cis-Aconitate; O-Acetyl-L-serine; R Acetoin; Adenine; Adenosine; Agmatine; Aminoimidazole-riboside; 2-Oxoglutarate; Beta-Alanine; Ala L asp L; Ala L glu L; Ala-L-Thr-L; D-Alanine; L-Alanine; Ala-Gln; Ala-His; Ala-Leu; D-Alanyl-D-alanine; L-alanylglycine; L alaninylhistidine; L alaninylleucine; L alaninylthreonine; L alaninyltryptophan; D-Allose; Allantoin; AMP; N-Acetyl-D-glucosamine(anhydrous)N-Acetylmuramic acid; D Arabinose; L-Arabinose; Arbutin; L-Arginine; L-Ascorbate; L-Asparagine; Arsenite; Arsenate; L-Aspartate; Butyrate (n-C4:0); Butanesulfonate; Butanesulfonate; Benzoate; Calcium; L-Carnosine; Cellobiose; Cys Gly; Choline; Choline sulfate; N,N'-diacetylchitobiose; Citrate; Chloride; CMP; CO2; Carbon monoxide; Co2+; Coprogen; Coprogen unloaded (no Fe(III)); Creatine cytosol; L-Carnitine; Cytosine; Crotonobetaine; Copper; Cu+; Hydrogen cyanide; Cyanate; D-Cysteine; L-Cysteine; Cytidine; Diacetylchitobiose; Deoxyadenosine; DAMP; Decanoate (n-C10:0); DCMP; Deoxycytidine; Dodecanoate (n-C12:0); DGMP; Deoxyguanosine; Dihydroxyacetone; DIMP C10H12N4O7P; Deoxyinosine; Dimethyl sulfide; Dimethyl sulfoxide; Dopamine; Deoxyribose; DTMP; DUMP; Deoxyuridine; 1-deoxy-D-xylulose; Enterochelin; Ethanolamine; Ethanesulfonate; Ethanesulfonate; Ethanol; D-Fructose 6-phosphate; Flavin adenine dinucleotide oxidized; Formaldehyde.

Boundary reactions, extracellular space, both ways: Fe2+; Iron (Fe3+); Fe(III)dicitrate; 2-3-dihydroxybenzoylserine trimer-Fe-III; Ferric 2,3-dihydroxybenzoylserine; Fe(III)hydroxamate; Fe(III)hydoxamate, unloaded; Ferrypyoverdine P putida KT2440 specific; Fe-enterobactin; Generic ferrioxamine-Fe-III; Ferroxamine minus Fe(3); FMN C17H19N4O9P; Folate; Formate; Formamide; D-Fructose; D-Fructuronate; L-Fucose; Fumarate; D-Glucose 1-phosphate; Sn-Glycero-3-phosphocholine; Sn-Glycero-3-phosphoethanolamine; Glycerophosphoglycerol; Sn-Glycero-3-phospho-1-inositol; Glycerophosphoserine; D-Glucose 6-phosphate; Alpha-D-Galactose 1-phosphate; Beta D-Galactose; D-Galactose; D Galactosamine C6H13NO5; D-Galactarate; D-Galactonate; L-Galactonate; D Galactarate; Galactitol; D-Galacturonate; D-Glucosamine 6-phosphate; D-Glucosamine; GDP; D-Glucose; Alpha D-glucose; D-Gluconate; D-Glucarate; D-Glucuronate 1-phosphate; D-Glucuronate; L-Glutamine; L-Glutamate; Beta-1,3/1,4-glucan (Barley, n=4, Glc beta1->3,4 Glc); Beta-1,3/1,4-glucan (Barley, n=6, Glc beta1->3,4 Glc); Gly asn L; Gly asp L; Gly-Cys; Glycine; Gly-Gln; Gly glu L; Gly-Leu; Gly-Met; Gly-Phe; Gly pro L C7H12N2O3; Gly-Tyr; D-Glyceraldehyde; Glycine betaine; Glycerol 2-phosphate; Glycerol 3-phosphate; (R)-Glycerate; Glycerol; Glycolate; L glycinylglutamine; L glycinylglutamate; Glycylglycine; Glycine-glycine-glutamine tripeptide; L Glycinylmethionine; Glycylphenylalanine; L glycinylserine; GMP; Guanosine; Oxidized glutathione; Reduced glutathione; GTP; Guanine; Hydrogen; Hydrogen peroxide; H2O; Hydrogen sulfide; H+; Hexadecanoate (n-C16:0); Hexadecenoate (n-C16:1); Hexanesulfonate; L-Histidine; L histidinylglycine; L histidinylhistidine; L-Homoserine; Heptanoate; Hydroquinone; Hexanoate (n-C6:0); Hypoxanthine; Isobutanol; Isocitrate; L-Idonate; L-Isoleucine; IMP; Indole; Myo-Inositol; Inosine; Isethionic acid; Iron bound extracellular staphyloferrin A; Iron bound extracellular staphyloferrin B; Isethionate; Potassium; D-Lactate; L-Lactate; Lactose; L-Leucine; Leucylleucine; Lipoate; Laminaribiose; Linoleic acid (all cis C18:2) n-6; L-Lysine; Lysine-glutamine-glycine tripeptide; L-Lyxose; M-Xylene; Alpha Methyl D glucoside; D-Malate; L-Malate; Maltose; Maltoheptaose; Maltohexaose; Maltopentaose; Maltotriose; Maltotetraose; D-Mannose 6-phosphate; D-Mannose; 2(alpha-D-Mannosyl)-D-glycerate; Beta Methylglucoside; Melibiose; Methanol; Met L ala L C8H16N2O3S; D-Methionine; L-Methionine; 1-O-methyl-Beta-D-glucuronate; L methionine R oxide; L Methionine S oxide; L-methionine-R-sulfoxide; L-Methionine Sulfoxide; Magnesium; Myo-Inositol hexakisphosphate; S-Methyl-L-methionine; Manganese; D-Mannitol; Molybdate.

Boundary reactions, extracellular space, both ways: Methanesulfonate; (2R,4S)-2-methyl-2,3,3,4-tetrahydroxytetrahydrofuran; Nitrous oxide; Nicotinate; Ammonium; NMN; Nitrite; Nitrate; Nitric oxide; Nonanoate; O2; Superoxide anion; Oxaloacetate; Octadecanoate (n-C18:0); Octadecenoate (n-C18:1); Octanoate (n-C8:0); D-Ornithine; L Ornithine; Ornithine; Orotate; P-methyltoluene; Phenylacetic acid; Phenylacetaldehyde; Phenylethyl alcohol; Phenethylamine; Penicillin G C16H18N2O4S; Pentanesulfonate; Phosphoenolpyruvate; L-Phenylalanine; 10 Phenyldecanoic acid; 7 Phenylheptanoic acid; 6 Phenylhexanoic acid; Protoheme; 9 Phenylnonanoic acid; 8 Phenyloctanoic acid; 5 phenylvaleric acid; Phosphate; (R)-Pantothenate; Propionate (n-C3:0); Propanal; Phosphonate; Diphosphate; Phenylpropanoate; Phosphonate; L-Proline; L-Prolinylglycine; Proline-histidine-glutamine tripeptide; O-Phospho-L-serine; Pseudouridine; Pentanoate; Putrescine; Petroselaidic acid; Pyridoxamine; Pyridoxal; Pyridoxine; Pyoverdine P putida specific; Pyruvate; Quinate; Alpha-D-Ribose 5-phosphate; Raffinose; D-Ribose; Riboflavin C17H20N4O6; L-Rhamnose; N Ribosylnicotinamide; Sulfur; Salicylate; Salmochelin-S4; Salmochelin-S4-Fe-III; Salicin; D-Sorbitol; Selenate; D-Serine; L-Serine; Serine-glutamine-glycine tripeptide; Siroheme; Shikimate; Selenite; Sulfite; Sulfate; Spermidine; Staphyloferrin A; Staphyloferrin B; Succinate; Sucrose; Sulfoacetate; Sulfoacetate; D-Tagatose; D-tartrate; L-tartrate; Taurine; Thiocyanate; Tetrathionate; Tagatose; Thiamin; L-Threonine; L-Threonine O-3-phosphate; Thymine; Thymidine; Trimethylamine; Trimethylamine N-oxide; 2 4 6 Trinitrotoluene; Toluene; Trehalose; L-Tryptophan; Thiosulfate; Tetradecanoate (n-C14:0); Tetradecenoate (n-C14:1); Trithionate; Tyramine; L-Tyrosine; Phosphotyrosine; UDP-N-acetyl-D-glucosamine; Undecaprenyl diphosphate; Undecaprenyl phosphate; UDP-N-acetyl-D-galactosamine; UDPglucose; UDPgalactose; UDP-D-glucuronate; UMP; Uracil; Urate; Urea; Uridine; Vaccenic acid; D Valine; L-Valine; Xanthine; Xanthosine 5'-phosphate; Xanthosine; Xylotriose; D-Xylose; Xylan (4 backbone units, 1 glcur side chain); Xylobiose; L-Xylulose; Zinc.